Cardiolipin Biosynthesis CL(18:3(6Z,9Z,12Z)/20:3(8Z,11Z,14Z)/20:4(8Z,11Z,14Z,17Z)/20:5(5Z,8Z,11Z,14Z,17Z)) (SMP0086497, PW087516)

Organism: Caenorhabditis elegans
Category: Metabolic

Description
Cardiolipin (CL) is an important component of the inner mitochondrial membrane where it constitutes about 20% of the total lipid composition. It is essential for the optimal function of numerous enzymes that are involved in mitochondrial energy metabolism (Wikipedia). Cardiolipin biosynthesis occurs mainly in the mitochondria, but there also exists an alternative synthesis route for CDP-diacylglycerol that takes place in the endoplasmic reticulum. This second route may supplement this pathway. All membrane-localized enzymes are coloured dark green in the image. First, dihydroxyacetone phosphate (or glycerone phosphate) from glycolysis is used by the cytosolic enzyme glycerol-3-phosphate dehydrogenase [NAD(+)] to synthesize sn-glycerol 3-phosphate. Second, the mitochondrial outer membrane enzyme glycerol-3-phosphate acyltransferase esterifies an acyl-group to the sn-1 position of sn-glycerol 3-phosphate to form 1-acyl-sn-glycerol 3-phosphate (lysophosphatidic acid or LPA). Third, the enzyme 1-acyl-sn-glycerol-3-phosphate acyltransferase converts LPA into phosphatidic acid (PA or 1,2-diacyl-sn-glycerol 3-phosphate) by esterifying an acyl-group to the sn-2 position of the glycerol backbone. PA is then transferred to the inner mitochondrial membrane to continue cardiolipin synthesis. Fourth, magnesium-dependent phosphatidate cytidylyltransferase catalyzes the conversion of PA into CDP-diacylglycerol. Fifth, CDP-diacylglycerol--glycerol-3-phosphate 3-phosphatidyltransferase synthesizes phosphatidylglycerophosphate (PGP). Sixth, phosphatidylglycerophosphatase and protein-tyrosine phosphatase dephosphorylates PGP to form phosphatidylglycerol (PG). Last, cardiolipin synthase catalyzes the synthesis of cardiolipin by transferring a phosphatidyl group from a second CDP-diacylglycerol to PG.

Reactions and transport
1. NADH + Dihydroxyacetone phosphate + Hydrogen Ion => NAD + Glycerol 3-phosphate; enzyme: Glycerol-3-phosphate dehydrogenase [NAD(+)], cytoplasmic (gpdh-2)
2. gamma-Linolenoyl-CoA + Glycerol 3-phosphate => Coenzyme A + LPA(18:3(6Z,9Z,12Z)/0:0); enzyme: Probable glycerol-3-phosphate acyltransferase, mitochondrial (acl-6)
3. Dihomo-gamma-Linolenoyl-CoA + LPA(18:3(6Z,9Z,12Z)/0:0) => Coenzyme A + PA(18:3(6Z,9Z,12Z)/20:3(8Z,11Z,14Z)); enzyme: Putative 1-acyl-sn-glycerol-3-phosphate acyltransferase acl-1 (acl-1)
4. Transport: PA(18:3(6Z,9Z,12Z)/20:3(8Z,11Z,14Z)) [Mitochondrial Outer Membrane] => PA(18:3(6Z,9Z,12Z)/20:3(8Z,11Z,14Z)) [Mitochondrial Inner Membrane]
5. PA(18:3(6Z,9Z,12Z)/20:3(8Z,11Z,14Z)) + Cytidine triphosphate => Pyrophosphate + CDP-DG(18:3(6Z,9Z,12Z)/20:3(8Z,11Z,14Z)); enzyme: Phosphatidate cytidylyltransferase (cdgs-1); EC 2.7.7.41
6. CDP-DG(18:3(6Z,9Z,12Z)/20:3(8Z,11Z,14Z)) + Glycerol 3-phosphate => Cytidine monophosphate + PGP(18:3(6Z,9Z,12Z)/20:3(8Z,11Z,14Z)); enzyme: CDP-diacylglycerol--glycerol-3-phosphate 3-phosphatidyltransferase (pgs-1); EC 2.7.8.5
7. Water + PGP(18:3(6Z,9Z,12Z)/20:3(8Z,11Z,14Z)) => PG(18:3(6Z,9Z,12Z)/20:3(8Z,11Z,14Z)) + Phosphate; enzyme: Uncharacterized protein (F13D11.3)
8. PG(18:3(6Z,9Z,12Z)/20:3(8Z,11Z,14Z)) + CDP-DG(20:4(8Z,11Z,14Z,17Z)/20:5(5Z,8Z,11Z,14Z,17Z)) => Cytidine monophosphate + CL(18:3(6Z,9Z,12Z)/20:3(8Z,11Z,14Z)/20:4(8Z,11Z,14Z,17Z)/20:5(5Z,8Z,11Z,14Z,17Z)); enzyme: Probable cardiolipin synthase (CMP-forming) (crls-1)

Linked pathways
Glycolysis via Dihydroxyacetone phosphate

Proteins
Probable glycerol-3-phosphate dehydrogenase 2 (gpdh-2, P34517); Probable cardiolipin synthase (CMP-forming) (crls-1, O01916); Uncharacterized protein (F13D11.3, Q19388); CDP-diacylglycerol--glycerol-3-phosphate 3-phosphatidyltransferase (pgs-1, Q9BL79); Phosphatidate cytidylyltransferase (cdgs-1, P53439); Putative 1-acyl-sn-glycerol-3-phosphate acyltransferase acl-1 (acl-1, Q93841); Probable glycerol-3-phosphate acyltransferase, mitochondrial (acl-6, Q22949)

Metabolites
CDP-DG(18:3(6Z,9Z,12Z)/20:3(8Z,11Z,14Z)); CDP-DG(20:4(8Z,11Z,14Z,17Z)/20:5(5Z,8Z,11Z,14Z,17Z)); CL(18:3(6Z,9Z,12Z)/20:3(8Z,11Z,14Z)/20:4(8Z,11Z,14Z,17Z)/20:5(5Z,8Z,11Z,14Z,17Z)); Coenzyme A; Cytidine monophosphate; Cytidine triphosphate; Dihomo-gamma-Linolenoyl-CoA; Dihydroxyacetone phosphate; Glycerol 3-phosphate; Hydrogen Ion; LPA(18:3(6Z,9Z,12Z)/0:0); NAD; NADH; PA(18:3(6Z,9Z,12Z)/20:3(8Z,11Z,14Z)); PG(18:3(6Z,9Z,12Z)/20:3(8Z,11Z,14Z)); PGP(18:3(6Z,9Z,12Z)/20:3(8Z,11Z,14Z)); Phosphate; Pyrophosphate; Water; gamma-Linolenoyl-CoA